iAF1260 (Alef125/Biology): Tyrosine, Tryptophan, and Phenylalanine Metabolism
Organism: an organism or community that the file does not name
22 reactions.
The model file names no subsystems; reactions are grouped by the subsystem or pathway that their identifiers have in BiGG, VMH, KEGG or MetaCyc, so a group may be only a fragment of its pathway.

reaction | equation | compartment | EC | gene rule | PMID
3-deoxy-D-arabino-heptulosonate 7-phosphate synthetase | D-Erythrose 4-phosphate + H2O + Phosphoenolpyruvate => 2-Dehydro-3-deoxy-D-arabino-heptonate 7-phosphate + Phosphate | cytosol | 2.5.1.54 | - | -
3-dehydroquinate synthase | 2-Dehydro-3-deoxy-D-arabino-heptonate 7-phosphate => 3-Dehydroquinate + Phosphate | cytosol | 4.2.3.4 | - | -
3-dehydroquinate dehydratase, irreversible | 3-Dehydroquinate => 3-Dehydroshikimate + H2O | cytosol | 4.2.1.10 | - | -
Shikimate dehydrogenase | 3-Dehydroshikimate + H+ + NADPH <=> Shikimate + NADP+ | cytosol | 1.1.1.25, 1.1.1.282 | - | -
Shikimate kinase | ATP C10H12N5O13P3 + Shikimate => ADP C10H12N5O10P2 + H+ + Shikimate 5-phosphate | cytosol | 2.7.1.71 | - | -
3-phosphoshikimate 1-carboxyvinyltransferase | Shikimate 5-phosphate + Phosphoenolpyruvate <=> 5-O-(1-Carboxyvinyl)-3-phosphoshikimate + Phosphate | cytosol | 2.5.1.19 | - | -
Chorismate synthase | 5-O-(1-Carboxyvinyl)-3-phosphoshikimate => Chorismate + Phosphate | cytosol | 4.2.3.5 | - | -
Anthranilate synthase | Chorismate + gln-L => Anthranilate + glu-L + H+ + Pyruvate | cytosol | 4.1.3.27 | - | -
Acetyl-CoA:anthranilate acetyltransferase | Anthranilate + Acetyl-CoA => N-Acetylanthranilate + CoA | cytosol | - | - | -
Anthranilate phosphoribosyltransferase | Anthranilate + 5-Phospho-alpha-D-ribose 1-diphosphate => N-(5-Phospho-D-ribosyl)anthranilate + Diphosphate | cytosol | 2.4.2.18 | - | -
Phosphoribosylanthranilate isomerase (irreversible) | N-(5-Phospho-D-ribosyl)anthranilate => 1-(2-Carboxyphenylamino)-1-deoxy-D-ribulose 5-phosphate | cytosol | 5.3.1.24 | - | -
Indole-3-glycerol-phosphate synthase | 1-(2-Carboxyphenylamino)-1-deoxy-D-ribulose 5-phosphate + H+ => C'-(3-Indolyl)-glycerol 3-phosphate + CO2 + H2O | cytosol | 4.1.1.48 | - | -
Tryptophan synthase (indoleglycerol phosphate) | C'-(3-Indolyl)-glycerol 3-phosphate + ser-L => Glyceraldehyde 3-phosphate + H2O + trp-L | cytosol | 4.2.1.20 | - | -
Tryptophanase (L-tryptophan) | H2O + trp-L => Indole + Ammonium + Pyruvate | cytosol | 4.1.99.1 | - | - Closed in the default model.
Tryptophan synthase (indole) | Indole + ser-L => H2O + trp-L | cytosol | 4.2.1.122, 4.2.1.20 | - | -
Tryptophan synthase (indoleglycerol phosphate) | C'-(3-Indolyl)-glycerol 3-phosphate => Glyceraldehyde 3-phosphate + Indole | cytosol | 4.1.2.8, 4.2.1.20 | - | -
Phenylalanine transaminase | 2-Oxoglutarate + phe-L <=> Phenylpyruvate + glu-L | cytosol | 2.6.1.1, 2.6.1.5, 2.6.1.57 | - | -
Tyrosine transaminase | 2-Oxoglutarate + tyr-L <=> 3-(4-Hydroxyphenyl)pyruvate + glu-L | cytosol | 2.6.1.1, 2.6.1.5, 2.6.1.57 | - | -
Chorismate mutase | Chorismate => Prephenate | cytosol | 5.4.99.5 | - | -
Prephenate dehydrogenase | NAD+ + Prephenate => 3-(4-Hydroxyphenyl)pyruvate + CO2 + NADH | cytosol | 1.3.1.12 | - | -
Prephenate dehydratase | H+ + Prephenate => CO2 + H2O + Phenylpyruvate | cytosol | 4.2.1.51, 4.2.1.91 | - | -
Phospho-L-tyrosine phosphatase (periplasmic) | Phosphotyrosine + H2O => tyr-L + Phosphate | periplasm | - | - | -